Nitrogen metabolism in Escherichia coli 2720900
Subsystem of AGORA2 Escherichia coli 2720900, a genome-scale metabolic model of Escherichia coli 2720900, version 2.01. It holds 7 reactions and 6 genes.

1. carbamate hydro-lyase (CBMTHL), EC 4.2.1.104
   Cyanate + H2O → Carbamate  (cytosol)
   Genes: EC2720900_RS22165 or WP_000616241.1

2. carbamate hydro-lyase (CBMTHL2), EC 4.2.1.104
   Carbamate + 2 H+ ⇌ CO2 + Ammonium  (cytosol)
   Genes: EC2720900_RS22165 or WP_000616241.1

3. Cyanate C-N-lyase (CYNTCNL)
   Cyanate + H+ + Bicarbonate ⇌ Carbamate + CO2  (cytosol)
   Genes: WP_000616241.1 or EC2720900_RS22165

4. NADH:hydroxylamine oxidoreductase (HAMNOR)
   H2O + NAD+ + Ammonium ⇌ 2 H+ + Hydroxylamine + NADH  (cytosol)
   Genes: WP_000458817.1 or EC2720900_RS19400

5. nitric oxide dioxygenase (NODOx), EC 1.14.12.17
   NADH + 2 Nitric oxide + 2 O2 → H+ + NAD+ + 2 Nitrate  (cytosol)
   Genes: 1116120.3.3067_88.peg

6. nitric oxide dioxygenase (NODOy), EC 1.14.12.17
   NADPH + 2 Nitric oxide + 2 O2 → H+ + NADP+ + 2 Nitrate  (cytosol)
   Genes: 1116120.3.3067_88.peg

7. Ureidoglycolate hydrolase (UGLYCH), EC 3.5.3.19
   H2O + 2 H+ + (-)-Ureidoglycolate → CO2 + glyoxylate + 2 Ammonium  (cytosol)
   Genes: EC2720900_RS21390

Genes: EC2720900_RS22165, WP_000616241.1, WP_000458817.1, EC2720900_RS19400, 1116120.3.3067_88.peg, EC2720900_RS21390